Bacteroides_thetaiotaomicron_VPI_5482&Escherichia_coli_str_K_12_substr_MG1655 (Aruldoss-Immanuel/Community_model): Vitamin B2 metabolism
Organism: Bacteroides thetaiotaomicron
27 reactions and 28 genes.

1. 3,4-Dihydroxy-2-butanone-4-phosphate synthase
   D-ribulose 5-phosphate(2-) => 3,4-dihydroxy-2-butanone 4-phosphate + Formate + H+  (c org1)
   Genes: 6666666.58896.peg.2583_org1 and 6666666.58896.peg.2583_org1

2. riboflavin synthase
   4-(1-D-Ribitylamino)-5-aminouracil + 3,4-dihydroxy-2-butanone 4-phosphate => 6,7-Dimethyl-8-(1-D-ribityl)lumazine + 2 H2O + phosphate  (c org1)
   Genes: 6666666.58896.peg.4538_org1

3. riboflavin synthase
   2 6,7-Dimethyl-8-(1-D-ribityl)lumazine => 4-(1-D-Ribitylamino)-5-aminouracil + Riboflavin  (c org1)
   Genes: 6666666.58896.peg.1402_org1

4. Riboflavin Kinase
   ATP + Riboflavin => ADP + FMN + H+  (c org1)
   Genes: 6666666.58896.peg.2721_org1 and 6666666.58896.peg.2721_org1

5. FMN Adenylyltransferase
   ATP + FMN + H+ => FAD + Diphosphate  (c org1)
   Genes: 6666666.58896.peg.2721_org1 and 6666666.58896.peg.2721_org1

6. FMN reductase
   FMN + H+ + NADPH => Reduced FMN + NADP+  (c org1)
   Genes: 6666666.58896.peg.1221_org1 or 6666666.58896.peg.2305_org1 or 6666666.58896.peg.233_org1

7. Ferroxidase
   4 Fe2+ + 4 H+ + O2 => 4 Fe3+ + 2 H2O  (c org1)
   Genes: 6666666.58896.peg.5019_org1

8. GTP cyclohydrolase II
   GTP + 3 H2O => 2,5-Diamino-6-hydroxy-4-(5-phosphoribosylamino)-pyrimidine + Formate + 2 H+ + Diphosphate  (c org1)
   Genes: 6666666.58896.peg.2583_org1

9. diaminohydroxyphosphoribosylaminopyrimidine deaminase
   2,5-Diamino-6-hydroxy-4-(5-phosphoribosylamino)-pyrimidine + H2O + H+ => 5-Amino-6-(5-phosphoribosylamino)uracil + Ammonium  (c org1)
   Genes: 6666666.58896.peg.3975_org1 and 6666666.58896.peg.3975_org1

10. 5-amino-6-(5-phosphoribosylamino)uracil reductase
   5-Amino-6-(5-phosphoribosylamino)uracil + H+ + NADPH => 5-Amino-6-(5-phosphoribitylamino)uracil + NADP+  (c org1)
   Genes: 6666666.58896.peg.3975_org1

11. pyrimidine phosphatase
   5-Amino-6-(5-phosphoribitylamino)uracil + H2O => 4-(1-D-Ribitylamino)-5-aminouracil + phosphate  (c org1)

12. GTP diphosphokinase
   ATP + GTP => AMP + Guanosine 3-diphosphate 5-triphosphate + H+  (c org1)
   Genes: 6666666.58896.peg.4258_org1 or 6666666.58896.peg.736_org1

13. 5-Nucleotidase (dTMP)
   H2O + NMN => phosphate + N-Ribosylnicotinamide  (c org1)
   Genes: 6666666.58896.peg.1313_org1 or 6666666.58896.peg.2611_org1 or 6666666.58896.peg.2612_org1

14. 3,4-Dihydroxy-2-butanone-4-phosphate synthase
   D-ribulose 5-phosphate(2-) => 3,4-dihydroxy-2-butanone 4-phosphate + Formate + H+  (c org2)
   Genes: (511145.12.peg.1328_org2 and 511145.12.peg.3134_org2) or (511145.12.peg.3134_org2 and 511145.12.peg.825_org2)

15. riboflavin synthase
   4-(1-D-Ribitylamino)-5-aminouracil + 3,4-dihydroxy-2-butanone 4-phosphate => 6,7-Dimethyl-8-(1-D-ribityl)lumazine + 2 H2O + phosphate  (c org2)
   Genes: 511145.12.peg.431_org2

16. riboflavin synthase
   2 6,7-Dimethyl-8-(1-D-ribityl)lumazine => 4-(1-D-Ribitylamino)-5-aminouracil + Riboflavin  (c org2)
   Genes: 511145.12.peg.1735_org2

17. Riboflavin Kinase
   ATP + Riboflavin => ADP + FMN + H+  (c org2)
   Genes: 511145.12.peg.22_org2

18. FMN Adenylyltransferase
   ATP + FMN + H+ => FAD + Diphosphate  (c org2)
   Genes: 511145.12.peg.22_org2

19. FMN reductase
   FMN + H+ + NADH => Reduced FMN + NAD+  (c org2)
   Genes: 511145.12.peg.971_org2

20. FMN reductase
   FMN + H+ + NADPH => Reduced FMN + NADP+  (c org2)
   Genes: 511145.12.peg.879_org2 or 511145.12.peg.971_org2

21. Ferroxidase
   4 Fe2+ + 4 H+ + O2 => 4 Fe3+ + 2 H2O  (c org2)
   Genes: 511145.12.peg.839_org2

22. GTP cyclohydrolase II
   GTP + 3 H2O => 2,5-Diamino-6-hydroxy-4-(5-phosphoribosylamino)-pyrimidine + Formate + 2 H+ + Diphosphate  (c org2)
   Genes: 511145.12.peg.1328_org2 or 511145.12.peg.825_org2

23. diaminohydroxyphosphoribosylaminopyrimidine deaminase
   2,5-Diamino-6-hydroxy-4-(5-phosphoribosylamino)-pyrimidine + H2O + H+ => 5-Amino-6-(5-phosphoribosylamino)uracil + Ammonium  (c org2)
   Genes: 511145.12.peg.430_org2

24. 5-amino-6-(5-phosphoribosylamino)uracil reductase
   5-Amino-6-(5-phosphoribosylamino)uracil + H+ + NADPH => 5-Amino-6-(5-phosphoribitylamino)uracil + NADP+  (c org2)
   Genes: 511145.12.peg.430_org2

25. pyrimidine phosphatase
   5-Amino-6-(5-phosphoribitylamino)uracil + H2O => 4-(1-D-Ribitylamino)-5-aminouracil + phosphate  (c org2)

26. GTP diphosphokinase
   ATP + GTP => AMP + Guanosine 3-diphosphate 5-triphosphate + H+  (c org2)
   Genes: 511145.12.peg.2884_org2 or 511145.12.peg.3770_org2

27. 5-Nucleotidase (dTMP)
   H2O + NMN => phosphate + N-Ribosylnicotinamide  (c org2)
   Genes: 511145.12.peg.4176_org2 or 511145.12.peg.500_org2